Selenoamino acid metabolism in Escherichia coli KTE183
Subsystem of AGORA2 Escherichia coli KTE183, a genome-scale metabolic model of Escherichia coli KTE183, version 2.01. It holds 3 reactions and 6 genes.

1. Se-Adenosylselenohomocysteine Hydrolase, EC 3.3.1.1
   H2O + Se-Adenosylselenohomocysteine => Adenosine + Selenohomocysteine  (cytosol)
   Genes: WP_000997102.1 or A13C_RS08640

2. Selenate Adenylyltransferase, EC 2.7.7.4
   ATP + H+ + selenate => Adenylylselenate + Diphosphate  (cytosol)
   Genes: WP_001259305.1

3. Selenophosphate Synthase, EC 2.7.9.3
   ATP + H2O + Selenide => AMP + phosphate + Selenophosphate  (cytosol)
   Genes: A13C_RS19755 or (WP_001304310.1 or WP_000371928.1)